One subsystem of The Consensus Genome-Scale Metabolic Model of Yeast (hongzhonglu/digital_cell_course), a genome-scale metabolic model of Saccharomyces cerevisiae S288C: 24 reactions.

reaction | equation | compartment | EC | gene rule | PMID
diglyceride (1-16:0, 2-16:1) transport, ER membrane-Golgi membrane | diglyceride (1-16:0, 2-16:1) [endoplasmic reticulum membrane] <-> diglyceride (1-16:0, 2-16:1) [Golgi membrane] | several | - | - | -
diglyceride (1-16:1, 2-16:1) transport, ER membrane-Golgi membrane | diglyceride (1-16:1, 2-16:1) [endoplasmic reticulum membrane] <-> diglyceride (1-16:1, 2-16:1) [Golgi membrane] | several | - | - | -
diglyceride (1-18:0, 2-16:1) transport, ER membrane-Golgi membrane | diglyceride (1-18:0, 2-16:1) [endoplasmic reticulum membrane] <-> diglyceride (1-18:0, 2-16:1) [Golgi membrane] | several | - | - | -
diglyceride (1-18:1, 2-16:1) transport, ER membrane-Golgi membrane | diglyceride (1-18:1, 2-16:1) [endoplasmic reticulum membrane] <-> diglyceride (1-18:1, 2-16:1) [Golgi membrane] | several | - | - | -
diglyceride (1-16:0, 2-18:1) transport, ER membrane-Golgi membrane | diglyceride (1-16:0, 2-18:1) [endoplasmic reticulum membrane] <-> diglyceride (1-16:0, 2-18:1) [Golgi membrane] | several | - | - | -
diglyceride (1-16:1, 2-18:1) transport, ER membrane-Golgi membrane | diglyceride (1-16:1, 2-18:1) [endoplasmic reticulum membrane] <-> diglyceride (1-16:1, 2-18:1) [Golgi membrane] | several | - | - | -
diglyceride (1-18:0, 2-18:1) transport, ER membrane-Golgi membrane | diglyceride (1-18:0, 2-18:1) [endoplasmic reticulum membrane] <-> diglyceride (1-18:0, 2-18:1) [Golgi membrane] | several | - | - | -
diglyceride (1-18:1, 2-18:1) transport, ER membrane-Golgi membrane | diglyceride (1-18:1, 2-18:1) [endoplasmic reticulum membrane] <-> diglyceride (1-18:1, 2-18:1) [Golgi membrane] | several | - | - | -
phosphatidate (1-16:0, 2-16:1) transport, ER membrane-Golgi membrane | phosphatidate (1-16:0, 2-16:1) [endoplasmic reticulum membrane] <-> phosphatidate (1-16:0, 2-16:1) [Golgi membrane] | several | - | - | -
phosphatidate (1-16:1, 2-16:1) transport, ER membrane-Golgi membrane | phosphatidate (1-16:1, 2-16:1) [endoplasmic reticulum membrane] <-> phosphatidate (1-16:1, 2-16:1) [Golgi membrane] | several | - | - | -
phosphatidate (1-18:0, 2-16:1) transport, ER membrane-Golgi membrane | phosphatidate (1-18:0, 2-16:1) [endoplasmic reticulum membrane] <-> phosphatidate (1-18:0, 2-16:1) [Golgi membrane] | several | - | - | -
phosphatidate (1-18:1, 2-16:1) transport, ER membrane-Golgi membrane | phosphatidate (1-18:1, 2-16:1) [endoplasmic reticulum membrane] <-> phosphatidate (1-18:1, 2-16:1) [Golgi membrane] | several | - | - | -
phosphatidate (1-16:0, 2-18:1) transport, ER membrane-Golgi membrane | phosphatidate (1-16:0, 2-18:1) [endoplasmic reticulum membrane] <-> phosphatidate (1-16:0, 2-18:1) [Golgi membrane] | several | - | - | -
phosphatidate (1-16:1, 2-18:1) transport, ER membrane-Golgi membrane | phosphatidate (1-16:1, 2-18:1) [endoplasmic reticulum membrane] <-> phosphatidate (1-16:1, 2-18:1) [Golgi membrane] | several | - | - | -
phosphatidate (1-18:0, 2-18:1) transport, ER membrane-Golgi membrane | phosphatidate (1-18:0, 2-18:1) [endoplasmic reticulum membrane] <-> phosphatidate (1-18:0, 2-18:1) [Golgi membrane] | several | - | - | -
phosphatidate (1-18:1, 2-18:1) transport, ER membrane-Golgi membrane | phosphatidate (1-18:1, 2-18:1) [endoplasmic reticulum membrane] <-> phosphatidate (1-18:1, 2-18:1) [Golgi membrane] | several | - | - | -
1-phosphatidyl-1D-myo-inositol (1-16:0, 2-16:1) transport, ER membrane-Golgi membrane | 1-phosphatidyl-1D-myo-inositol (1-16:0, 2-16:1) [endoplasmic reticulum membrane] <-> 1-phosphatidyl-1D-myo-inositol (1-16:0, 2-16:1) [Golgi membrane] | several | - | - | -
1-phosphatidyl-1D-myo-inositol (1-16:1, 2-16:1) transport, ER membrane-Golgi membrane | 1-phosphatidyl-1D-myo-inositol (1-16:1, 2-16:1) [endoplasmic reticulum membrane] <-> 1-phosphatidyl-1D-myo-inositol (1-16:1, 2-16:1) [Golgi membrane] | several | - | - | -
1-phosphatidyl-1D-myo-inositol (1-18:0, 2-16:1) transport, ER membrane-Golgi membrane | 1-phosphatidyl-1D-myo-inositol (1-18:0, 2-16:1) [endoplasmic reticulum membrane] <-> 1-phosphatidyl-1D-myo-inositol (1-18:0, 2-16:1) [Golgi membrane] | several | - | - | -
1-phosphatidyl-1D-myo-inositol (1-18:1, 2-16:1) transport, ER membrane-Golgi membrane | 1-phosphatidyl-1D-myo-inositol (1-18:1, 2-16:1) [endoplasmic reticulum membrane] <-> 1-phosphatidyl-1D-myo-inositol (1-18:1, 2-16:1) [Golgi membrane] | several | - | - | -
1-phosphatidyl-1D-myo-inositol (1-16:0, 2-18:1) transport, ER membrane-Golgi membrane | 1-phosphatidyl-1D-myo-inositol (1-16:0, 2-18:1) [endoplasmic reticulum membrane] <-> 1-phosphatidyl-1D-myo-inositol (1-16:0, 2-18:1) [Golgi membrane] | several | - | - | -
1-phosphatidyl-1D-myo-inositol (1-16:1, 2-18:1) transport, ER membrane-Golgi membrane | 1-phosphatidyl-1D-myo-inositol (1-16:1, 2-18:1) [endoplasmic reticulum membrane] <-> 1-phosphatidyl-1D-myo-inositol (1-16:1, 2-18:1) [Golgi membrane] | several | - | - | -
1-phosphatidyl-1D-myo-inositol (1-18:0, 2-18:1) transport, ER membrane-Golgi membrane | 1-phosphatidyl-1D-myo-inositol (1-18:0, 2-18:1) [endoplasmic reticulum membrane] <-> 1-phosphatidyl-1D-myo-inositol (1-18:0, 2-18:1) [Golgi membrane] | several | - | - | -
1-phosphatidyl-1D-myo-inositol (1-18:1, 2-18:1) transport, ER membrane-Golgi membrane | 1-phosphatidyl-1D-myo-inositol (1-18:1, 2-18:1) [endoplasmic reticulum membrane] <-> 1-phosphatidyl-1D-myo-inositol (1-18:1, 2-18:1) [Golgi membrane] | several | - | - | -

Subsystem: Transport [erm, gm]